One subsystem of SRR22360819_bin.12 (ParkinsonLab/Chicken_microbiome), a genome-scale metabolic model of an organism or community that the file does not name: 3 reactions and 1 gene.

1. L-Leucine:2-oxoglutarate aminotransferase, EC 2.6.1.42
   2-Oxoglutarate + L-Leucine <-> L-Glutamate + 4MOP  (cytosol)
   Genes: k141_73262_677_1726

2. L-Valine:2-oxoglutarate aminotransferase, EC 2.6.1.42
   2-Oxoglutarate + L-Valine <-> L-Glutamate + 3-Methyl-2-oxobutanoate  (cytosol)
   Genes: k141_73262_677_1726

3. L-Isoleucine:2-oxoglutarate aminotransferase, EC 2.6.1.42
   2-Oxoglutarate + L-Isoleucine <-> L-Glutamate + 3MOP  (cytosol)
   Genes: k141_73262_677_1726

Subsystem: L-valine degradation I